One subsystem of Path2Models BMID000000142713, a genome-scale metabolic model of Candidatus Tremblaya princeps PCVAL: 1 reaction and 1 gene.
The model assigns no subsystems; reactions are grouped by the KEGG pathway of their KEGG reaction, so a group may be only a fragment of its pathway. Arrows are two-way because the pipeline did not curate directions.

1. (S)-malate:NAD+ oxidoreductase, EC 1.1.1.299, 1.1.1.37, 1.1.1.38
   H(+) + NADH(2-) + oxaloacetate <=> NAD(+) + (S)-malate  (intracellular)
   Genes: TCP_136
   KEGG R00342

Subsystem: Glyoxylate and dicarboxylate metabolism